One subsystem of Methylococcus_capsulatus_Bath-GEM_v1.0 (mishakula-group/Dechloromonas_agitata_GSM), a genome-scale metabolic model of Methylococcus capsulatus str. Bath: 3 reactions and 5 genes.
The model file names no subsystems; reactions are grouped by the subsystem or pathway that their identifiers have in BiGG, VMH, KEGG or MetaCyc, so a group may be only a fragment of its pathway.

1. Glycerate kinase, EC 2.7.1.31
   3-phospho-D-glycerate + ADP + H(+) -> ATP + D-glycerate  (cytosol)
   Genes: MCA_RS06930 [MCA1408]

2. Glycolate dehydrogenase (NAD), EC 1.1.1.26, 1.1.1.29, 1.1.1.79
   glyoxylate + H(+) + NADH(2-) -> glycolate + NAD(+)  (cytosol)
   Genes: glcF [MCA1499] or glcE [MCA1500] or MCA_RS07385 [MCA1501] or MCA_RS08605 [MCA1748]

3. Glycolate dehydrogenase (NADP), EC 1.1.1.79
   glyoxylate + H(+) + NADPH -> glycolate + NADP(+)  (cytosol)
   Genes: glcF [MCA1499] or glcE [MCA1500] or MCA_RS07385 [MCA1501] or MCA_RS08605 [MCA1748]

Genes: MCA_RS06930, glcF, glcE, MCA_RS07385, MCA_RS08605

Subsystem: Glyoxylate Metabolism